Carbon metabolism - Xanthomonas oryzae pv. oryzicola CFBP7342
KEGG pathway xoz01200
Organism: Xanthomonas oryzae pv. oryzicola CFBP7342 (Prokaryotes > Bacteria > other Gammaproteobacteria > Xanthomonas)
The steps and any description are KEGG's general ones. This genome's genes are matched to them by orthology.
Only part of this genome's gene assignments is listed here.
Class: Pathway map

[Pentose phosphate pathway (Pentose phosphate cycle) (module M00004, complete in this genome)]
Step 1: beta-D-Glucose 6-phosphate => D-Glucono-1,5-lactone 6-phosphate. beta-D-Glucose 6-phosphate + NADP+ <=> D-Glucono-1,5-lactone 6-phosphate + NADPH + H+ (R02736, EC 1.1.1.363, 1.1.1.49). Catalysed by glucose-6-phosphate 1-dehydrogenase: BE73_12645, BE73_22175. Alternatively: beta-D-Glucose 6-phosphate + NAD+ <=> D-Glucono-1,5-lactone 6-phosphate + NADH + H+ (R10907, EC 1.1.1.363). Catalysed by glucose-6-phosphate 1-dehydrogenase: BE73_12645, BE73_22175.
Step 2: D-Glucono-1,5-lactone 6-phosphate => 6-Phospho-D-gluconate. D-Glucono-1,5-lactone 6-phosphate + H2O <=> 6-Phospho-D-gluconate (R02035, EC 3.1.1.31). Catalysed by 6-phosphogluconolactonase: BE73_12655.
Step 3: 6-Phospho-D-gluconate => D-Ribulose 5-phosphate. 6-Phospho-D-gluconate + NADP+ <=> D-Ribulose 5-phosphate + CO2 + NADPH + H+ (R01528, EC 1.1.1.44). Catalysed by 6-phosphogluconate dehydrogenase: BE73_20675. Alternatively: 6-Phospho-D-gluconate + NAD+ <=> D-Ribulose 5-phosphate + CO2 + NADH + H+ (R10221, EC 1.1.1.343). Catalysed by 6-phosphogluconate dehydrogenase: BE73_20675.
Step 4: D-Ribulose 5-phosphate <=> D-Xylulose 5-phosphate (R01529, EC 5.1.3.1). Catalysed by ribulose-phosphate 3-epimerase: BE73_02965.
Step 5: From the product of step 3: D-Ribulose 5-phosphate <=> D-Ribose 5-phosphate. D-Ribose 5-phosphate <=> D-Ribulose 5-phosphate (R01056, EC 5.3.1.6). Catalysed by ribose 5-phosphate isomerase A: BE73_18420.
Step 6: D-Ribose 5-phosphate + D-Xylulose 5-phosphate <=> Sedoheptulose 7-phosphate + D-Glyceraldehyde 3-phosphate. Sedoheptulose 7-phosphate + D-Glyceraldehyde 3-phosphate <=> D-Ribose 5-phosphate + D-Xylulose 5-phosphate (R01641, EC 2.2.1.1). Catalysed by transketolase: BE73_18215.
Step 7: Sedoheptulose 7-phosphate + D-Glyceraldehyde 3-phosphate <=> D-Erythrose 4-phosphate + D-Fructose 6-phosphate (R08575, EC 2.2.1.2). Catalysed by transaldolase: BE73_19625.
Step 8: D-Erythrose 4-phosphate + D-Xylulose 5-phosphate <=> D-Fructose 6-phosphate + D-Glyceraldehyde 3-phosphate. D-Fructose 6-phosphate + D-Glyceraldehyde 3-phosphate <=> D-Erythrose 4-phosphate + D-Xylulose 5-phosphate (R01067, EC 2.2.1.1). Catalysed by transketolase: BE73_18215.
Step 9: D-Fructose 6-phosphate <=> alpha-D-Glucose 6-phosphate. alpha-D-Glucose 6-phosphate <=> D-Fructose 6-phosphate (R13199, EC 5.3.1.9). Catalysed by glucose-6-phosphate isomerase: BE73_10325.
Step 10: alpha-D-Glucose 6-phosphate <=> beta-D-Glucose 6-phosphate (R02739, EC 5.3.1.9). Catalysed by glucose-6-phosphate isomerase: BE73_10325.

[Glycolysis (Embden-Meyerhof pathway), glucose => pyruvate (module M00001, complete in this genome)]
Step 1: alpha-D-Glucose => alpha-D-Glucose 6-phosphate. ATP + alpha-D-Glucose <=> ADP + alpha-D-Glucose 6-phosphate (R01786, EC 2.7.1.2). Catalysed by glucokinase: BE73_06540, BE73_12650.
Step 2: alpha-D-Glucose 6-phosphate <=> D-Fructose 6-phosphate. Reaction R13199 (BE73_10325), as in step 9 of module M00004.
Step 3: D-Fructose 6-phosphate => D-Fructose 1,6-bisphosphate. ATP + D-Fructose 6-phosphate <=> ADP + D-Fructose 1,6-bisphosphate (R00756, EC 2.7.1.11). Catalysed by ATP-dependent phosphofructokinase / diphosphate-dependent phosphofructokinase: BE73_17530.
Step 4: D-Fructose 1,6-bisphosphate <=> Glycerone phosphate + D-Glyceraldehyde 3-phosphate (R01068, EC 4.1.2.13). Catalysed by fructose-bisphosphate aldolase, class I: BE73_18050.
Step 5: Glycerone phosphate <=> D-Glyceraldehyde 3-phosphate. D-Glyceraldehyde 3-phosphate <=> Glycerone phosphate (R01015, EC 5.3.1.1). Catalysed by triosephosphate isomerase (TIM): BE73_14560.
Step 6: D-Glyceraldehyde 3-phosphate <=> 3-Phospho-D-glyceroyl phosphate. D-Glyceraldehyde 3-phosphate + Orthophosphate + NAD+ <=> 3-Phospho-D-glyceroyl phosphate + NADH + H+ (R01061, EC 1.2.1.12). Catalysed by glyceraldehyde 3-phosphate dehydrogenase (phosphorylating): BE73_18080.
Step 7: 3-Phospho-D-glyceroyl phosphate <=> 3-Phospho-D-glycerate. ATP + 3-Phospho-D-glycerate <=> ADP + 3-Phospho-D-glyceroyl phosphate (R01512, EC 2.7.2.3). Catalysed by phosphoglycerate kinase: BE73_18065.
Step 8: 3-Phospho-D-glycerate <=> 2-Phospho-D-glycerate. 2-Phospho-D-glycerate <=> 3-Phospho-D-glycerate (R01518, EC 5.4.2.11). Catalysed by 2,3-bisphosphoglycerate-dependent phosphoglycerate mutase: gpmA (BE73_15520).
Step 9: 2-Phospho-D-glycerate <=> Phosphoenolpyruvate. 2-Phospho-D-glycerate <=> Phosphoenolpyruvate + H2O (R00658, EC 4.2.1.11). Catalysed by enolase 1/2/3: eno (BE73_13540).
Step 10: Phosphoenolpyruvate => Pyruvate. ATP + Pyruvate <=> ADP + Phosphoenolpyruvate (R00200, EC 2.7.1.40). Catalysed by pyruvate kinase: BE73_18055.

[Methylcitrate cycle (module M00982, complete in this genome)]
Step 1: Oxaloacetate + Propanoyl-CoA <=> 2-Methylcitrate. 2-Methylcitrate + CoA <=> Propanoyl-CoA + Oxaloacetate + H2O (R00931, EC 2.3.3.5). Catalysed by 2-methylcitrate synthase: BE73_18495.
Step 2: 2-Methylcitrate => 2-Methyl-trans-aconitate. 2-Methylcitrate <=> 2-Methyl-trans-aconitate + H2O (R11263, EC 4.2.1.117). Catalysed by 2-methylcitrate dehydratase (2-methyl-trans-aconitate forming): BE73_18490.
Step 3: 2-Methyl-trans-aconitate <=> (Z)-But-2-ene-1,2,3-tricarboxylate (R11264, EC 5.3.3.-). Catalysed by 2-methylaconitate isomerase: BE73_17425.
Step 4: (Z)-But-2-ene-1,2,3-tricarboxylate <=> (2S,3R)-3-Hydroxybutane-1,2,3-tricarboxylate. (2S,3R)-3-Hydroxybutane-1,2,3-tricarboxylate <=> (Z)-But-2-ene-1,2,3-tricarboxylate + H2O (R04425, EC 4.2.1.99). Catalysed by aconitate hydratase 2 / 2-methylisocitrate dehydratase: BE73_10810; aconitate hydratase A / 2-methylisocitrate dehydratase: acnA (BE73_10795).
Step 5: (2S,3R)-3-Hydroxybutane-1,2,3-tricarboxylate <=> Succinate. (2S,3R)-3-Hydroxybutane-1,2,3-tricarboxylate <=> Pyruvate + Succinate (R00409, EC 4.1.3.30). Catalysed by methylisocitrate lyase: prpB (BE73_18500).
Step 6: Succinate <=> Fumarate. Quinone + Succinate <=> Hydroquinone + Fumarate (R02164, EC 1.3.5.1). Catalysed by succinate dehydrogenase flavoprotein subunit: BE73_12620; succinate dehydrogenase iron-sulfur subunit: BE73_12610.
Step 7: Fumarate <=> (S)-Malate. (S)-Malate <=> Fumarate + H2O (R01082, EC 4.2.1.2). Catalysed by fumarate hydratase, class I: BE73_07665; fumarate hydratase, class II: aspA (BE73_08260).
Step 8: (S)-Malate <=> Oxaloacetate. (S)-Malate + NAD+ <=> Oxaloacetate + NADH + H+ (R00342, EC 1.1.1.37). Catalysed by malate dehydrogenase: BE73_19095.

[Citrate cycle, first carbon oxidation, oxaloacetate => 2-oxoglutarate (module M00010, complete in this genome)]
Step 1: Oxaloacetate + Acetyl-CoA <=> Citrate. Citrate + CoA <=> Acetyl-CoA + H2O + Oxaloacetate (R00351, EC 2.3.3.1, 2.3.3.5). Catalysed by citrate synthase: gltA (BE73_18305); 2-methylcitrate synthase: BE73_18495.
Step 2: Citrate => Isocitrate. Citrate <=> cis-Aconitate + H2O (R01325, EC 4.2.1.3). Catalysed by aconitate hydratase 2 / 2-methylisocitrate dehydratase: BE73_10810; aconitate hydratase A / 2-methylisocitrate dehydratase: acnA. Then: Isocitrate <=> cis-Aconitate + H2O (R01900, EC 4.2.1.3). Catalysed by aconitate hydratase 2 / 2-methylisocitrate dehydratase: BE73_10810; aconitate hydratase A / 2-methylisocitrate dehydratase: acnA. Alternatively: Citrate <=> Isocitrate (R01324, EC 4.2.1.3). Catalysed by aconitate hydratase 2 / 2-methylisocitrate dehydratase: BE73_10810; aconitate hydratase A / 2-methylisocitrate dehydratase: acnA.
Step 3: Isocitrate => 2-Oxoglutarate. Isocitrate + NADP+ <=> Oxalosuccinate + NADPH + H+ (R01899, EC 1.1.1.42). Catalysed by isocitrate dehydrogenase: BE73_21450. Then: Oxalosuccinate <=> 2-Oxoglutarate + CO2 (R00268, EC 1.1.1.42). Catalysed by isocitrate dehydrogenase: BE73_21450. Alternatively: Isocitrate + NADP+ <=> 2-Oxoglutarate + CO2 + NADPH + H+ (R00267, EC 1.1.1.42). Catalysed by isocitrate dehydrogenase: BE73_21450. Alternatively: Isocitrate + NAD+ <=> 2-Oxoglutarate + CO2 + NADH + H+ (R00709, EC 1.1.1.41). Catalysed by isocitrate dehydrogenase (NAD+): BE73_18850.

[Entner-Doudoroff pathway, glucose-6P => glyceraldehyde-3P + pyruvate (module M00008, complete in this genome)]
Step 1: beta-D-Glucose 6-phosphate => D-Glucono-1,5-lactone 6-phosphate. Reaction R02736 (BE73_12645, BE73_22175), as in step 1 of module M00004.
Step 2: D-Glucono-1,5-lactone 6-phosphate => 6-Phospho-D-gluconate. Reaction R02035 (BE73_12655), as in step 2 of module M00004.
Step 3: 6-Phospho-D-gluconate => 2-Dehydro-3-deoxy-6-phospho-D-gluconate. 6-Phospho-D-gluconate <=> 2-Dehydro-3-deoxy-6-phospho-D-gluconate + H2O (R02036, EC 4.2.1.12). Catalysed by phosphogluconate dehydratase: BE73_12660.
Step 4: 2-Dehydro-3-deoxy-6-phospho-D-gluconate <=> D-Glyceraldehyde 3-phosphate + Pyruvate (R05605, EC 4.1.2.14). Catalysed by 2-dehydro-3-deoxyphosphogluconate aldolase / (4S)-4-hydroxy-2-oxoglutarate aldolase: BE73_12665.

[Glycine cleavage system (module M00621, complete in this genome)]
Step 1: Glycine + Lipoylprotein <=> [Protein]-S8-aminomethyldihydrolipoyllysine + CO2 (R03425, EC 1.4.4.2). Catalysed by glycine cleavage system P protein (glycine dehydrogenase): BE73_17030.
Step 2: [Protein]-S8-aminomethyldihydrolipoyllysine + Tetrahydrofolate <=> Dihydrolipoylprotein + 5,10-Methylenetetrahydrofolate + Ammonia (R04125, EC 2.1.2.10). Catalysed by glycine cleavage system T protein (aminomethyltransferase): gcvT (BE73_06585).
Step 3: Dihydrolipoylprotein => Lipoylprotein. Dihydrolipoylprotein + NAD+ <=> Lipoylprotein + NADH + H+ (R03815, EC 1.8.1.4). Catalysed by dihydrolipoyl dehydrogenase: BE73_04120, BE73_08210.
Step 4: From the substrate of step 2: Glycine + Tetrahydrofolate => Ammonia + 5,10-Methylenetetrahydrofolate. Glycine + Tetrahydrofolate + NAD+ <=> 5,10-Methylenetetrahydrofolate + Ammonia + CO2 + NADH + H+ (R01221, EC 1.4.1.27). Catalysed by glycine cleavage system P protein (glycine dehydrogenase): BE73_17030; dihydrolipoyl dehydrogenase: BE73_04120, BE73_08210; glycine cleavage system T protein (aminomethyltransferase): gcvT.

[Reductive pentose phosphate cycle (Calvin cycle) (module M00165, partly present)]
Step 1: CO2 + D-Ribulose 1,5-bisphosphate => 3-Phospho-D-glycerate. Reaction R00024.
Step 2: 3-Phospho-D-glycerate <=> 3-Phospho-D-glyceroyl phosphate. Reaction R01512 (BE73_18065), as in step 7 of module M00001.
Step 3: 3-Phospho-D-glyceroyl phosphate <=> D-Glyceraldehyde 3-phosphate. Reaction R01061 (BE73_18080), as in step 6 of module M00001.
Step 4: D-Glyceraldehyde 3-phosphate <=> Glycerone phosphate. Reaction R01015 (BE73_14560), as in step 5 of module M00001.
Step 5: D-Glyceraldehyde 3-phosphate + Glycerone phosphate <=> D-Fructose 1,6-bisphosphate. Reaction R01068 (BE73_18050), as in step 4 of module M00001.
Step 6: D-Fructose 1,6-bisphosphate => D-Fructose 6-phosphate. D-Fructose 1,6-bisphosphate + H2O <=> D-Fructose 6-phosphate + Orthophosphate (R00762, EC 3.1.3.11). Catalysed by fructose-1,6-bisphosphatase I: BE73_23610.
Step 7: D-Fructose 6-phosphate + D-Glyceraldehyde 3-phosphate <=> D-Erythrose 4-phosphate + D-Xylulose 5-phosphate. Reaction R01067 (BE73_18215), as in step 8 of module M00004.
Step 8: D-Erythrose 4-phosphate + Glycerone phosphate => Sedoheptulose 1,7-bisphosphate. Sedoheptulose 1,7-bisphosphate <=> Glycerone phosphate + D-Erythrose 4-phosphate (R01829, EC 4.1.2.13). Catalysed by fructose-bisphosphate aldolase, class I: BE73_18050.
Step 9: From the product of step 7: D-Erythrose 4-phosphate + D-Fructose 6-phosphate <=> Sedoheptulose 7-phosphate + D-Glyceraldehyde 3-phosphate. Reaction R08575 (BE73_19625), as in step 7 of module M00004.
Step 10: From the product of step 8: Sedoheptulose 1,7-bisphosphate => Sedoheptulose 7-phosphate. Reaction R01845.
Step 11: Sedoheptulose 7-phosphate + D-Glyceraldehyde 3-phosphate <=> D-Ribose 5-phosphate + D-Xylulose 5-phosphate. Reaction R01641 (BE73_18215), as in step 6 of module M00004.
Step 12: D-Ribose 5-phosphate <=> D-Ribulose 5-phosphate. Reaction R01056 (BE73_18420), as in step 5 of module M00004.
Step 13: From the product of step 11: D-Xylulose 5-phosphate <=> D-Ribulose 5-phosphate. Reaction R01529 (BE73_02965), as in step 4 of module M00004.
Step 14: D-Ribulose 5-phosphate => D-Ribulose 1,5-bisphosphate. Reaction R01523.

[Serine biosynthesis, glycerate-3P => serine (module M00020, partly present)]
Step 1: 3-Phospho-D-glycerate => 3-Phosphonooxypyruvate. 3-Phospho-D-glycerate + NAD+ <=> 3-Phosphonooxypyruvate + NADH + H+ (R01513, EC 1.1.1.95). Catalysed by D-3-phosphoglycerate dehydrogenase / 2-oxoglutarate reductase: BE73_00170, BE73_10585.
Step 2: 3-Phosphonooxypyruvate => O-Phospho-L-serine. O-Phospho-L-serine + 2-Oxoglutarate <=> 3-Phosphonooxypyruvate + L-Glutamate (R04173, EC 2.6.1.52). Catalysed by phosphoserine aminotransferase: BE73_13940.
Step 3: O-Phospho-L-serine => L-Serine. Reaction R00582.

[C4-dicarboxylic acid cycle, NADP - malic enzyme type (module M00172, partly present)]
Step 1: Phosphoenolpyruvate => Oxaloacetate. Orthophosphate + Oxaloacetate <=> H2O + Phosphoenolpyruvate + CO2 (R00345, EC 4.1.1.31). Catalysed by phosphoenolpyruvate carboxylase: BE73_20020.
Step 2: Oxaloacetate <=> (S)-Malate. Reaction R00343.
Step 3: (S)-Malate <=> Pyruvate + CO2. (S)-Malate + NADP+ <=> Pyruvate + CO2 + NADPH + H+ (R00216, EC 1.1.1.40). Catalysed by malate dehydrogenase (oxaloacetate-decarboxylating)(NADP+): BE73_17700.
Step 4: Pyruvate => Phosphoenolpyruvate. Reaction R00206.

[Further reactions]
Acetyl-CoA => Malonyl-CoA. ATP + Acetyl-CoA + HCO3- <=> ADP + Orthophosphate + Malonyl-CoA (R00742, EC 6.4.1.2). Catalysed by acetyl-CoA carboxylase, biotin carboxylase subunit: BE73_02655; acetyl-CoA carboxylase carboxyl transferase subunit alpha: BE73_07320; acetyl-CoA carboxylase carboxyl transferase subunit beta: BE73_14610.
3-Hydroxypropionyl-CoA => Propenoyl-CoA. 3-Hydroxypropionyl-CoA <=> Propenoyl-CoA + H2O (R03045, EC 4.2.1.17). Catalysed by 3-hydroxyacyl-CoA dehydrogenase / enoyl-CoA hydratase / 3-hydroxybutyryl-CoA epimerase: BE73_06850.
Crotonoyl-CoA <=> (S)-3-Hydroxybutanoyl-CoA. (S)-3-Hydroxybutanoyl-CoA <=> Crotonoyl-CoA + H2O (R03026, EC 4.2.1.150, 4.2.1.17). Catalysed by short-chain-enoyl-CoA hydratase: BE73_08495; 3-hydroxyacyl-CoA dehydrogenase / enoyl-CoA hydratase / 3-hydroxybutyryl-CoA epimerase: BE73_06850.
(S)-3-Hydroxybutanoyl-CoA <=> Acetoacetyl-CoA. (S)-3-Hydroxybutanoyl-CoA + NAD+ <=> Acetoacetyl-CoA + NADH + H+ (R01975, EC 1.1.1.35). Catalysed by 3-hydroxyacyl-CoA dehydrogenase / enoyl-CoA hydratase / 3-hydroxybutyryl-CoA epimerase: BE73_06850; 3-hydroxyacyl-CoA dehydrogenase: BE73_11620.
Acetoacetyl-CoA <=> Acetyl-CoA. 2 Acetyl-CoA <=> CoA + Acetoacetyl-CoA (R00238, EC 2.3.1.9). Catalysed by acetyl-CoA C-acetyltransferase: BE73_07005, BE73_22880.
Pyruvate => Phosphoenolpyruvate. ATP + Pyruvate + H2O <=> AMP + Phosphoenolpyruvate + Orthophosphate (R00199, EC 2.7.9.2). Catalysed by pyruvate, water dikinase: BE73_12865.
Succinate <=> Succinyl-CoA. ATP + Succinate + CoA <=> ADP + Orthophosphate + Succinyl-CoA (R00405, EC 6.2.1.5). Catalysed by succinyl-CoA synthetase alpha subunit: BE73_05040; succinyl-CoA synthetase beta subunit: sucC (BE73_05035).
Acetoacetyl-CoA <=> (R)-3-Hydroxybutanoyl-CoA. (R)-3-Hydroxybutanoyl-CoA + NADP+ <=> Acetoacetyl-CoA + NADPH + H+ (R01977, EC 1.1.1.36). Catalysed by acetoacetyl-CoA reductase: BE73_09960, BE73_17790.
Hydrogen peroxide => Oxygen. 2 Hydrogen peroxide <=> Oxygen + 2 H2O (R00009, EC 1.11.1.6). Catalysed by catalase: BE73_01800, BE73_02035, BE73_17070.
Glycine => L-Serine. 5,10-Methylenetetrahydrofolate + Glycine + H2O <=> Tetrahydrofolate + L-Serine (R00945, EC 2.1.2.1). Catalysed by glycine hydroxymethyltransferase: glyA (BE73_20360).
Acetate => Acetyl-CoA. ATP + Acetate + CoA <=> AMP + Diphosphate + Acetyl-CoA (R00235, EC 6.2.1.1). Catalysed by acetyl-CoA synthetase: BE73_22570.
10-Formyltetrahydrofolate => 5,10-Methenyltetrahydrofolate. 5,10-Methenyltetrahydrofolate + H2O <=> 10-Formyltetrahydrofolate + H+ (R01655, EC 3.5.4.9). Catalysed by methylenetetrahydrofolate dehydrogenase (NADP+) / methenyltetrahydrofolate cyclohydrolase: BE73_12970.
5,10-Methenyltetrahydrofolate => 5,10-Methylenetetrahydrofolate. 5,10-Methylenetetrahydrofolate + NADP+ <=> 5,10-Methenyltetrahydrofolate + NADPH (R01220, EC 1.5.1.5). Catalysed by methylenetetrahydrofolate dehydrogenase (NADP+) / methenyltetrahydrofolate cyclohydrolase: BE73_12970.
5,10-Methylenetetrahydrofolate => 5-Methyltetrahydrofolate. 5-Methyltetrahydrofolate + NAD+ <=> 5,10-Methylenetetrahydrofolate + NADH + H+ (R07168, EC 1.5.1.54). Catalysed by methylenetetrahydrofolate reductase (NADH): BE73_01655, BE73_20100.
5-Methyltetrahydrofolate + CO => Acetyl-CoA + Tetrahydrofolate. Tetrahydrofolate + Acetyl-CoA <=> 5-Methyltetrahydrofolate + CoA + CO (R10243, EC 2.1.1.258). Catalysed by 5-methyltetrahydrofolate corrinoid/iron sulfur protein methyltransferase: BE73_08365.
3-Oxopropanoate => Acetyl-CoA. 3-Oxopropanoate + CoA + NAD+ <=> Acetyl-CoA + CO2 + NADH + H+ (R00705, EC 1.2.1.18, 1.2.1.27). Catalysed by malonate-semialdehyde dehydrogenase (acetylating) / methylmalonate-semialdehyde dehydrogenase: BE73_06820.
3-Oxopropanoate => Acetyl-CoA. 3-Oxopropanoate + CoA + NADP+ <=> Acetyl-CoA + CO2 + NADPH + H+ (R00706, EC 1.2.1.18). Catalysed by malonate-semialdehyde dehydrogenase (acetylating) / methylmalonate-semialdehyde dehydrogenase: BE73_06820.
2-Dehydro-3-deoxy-D-gluconate => 2-Dehydro-3-deoxy-6-phospho-D-gluconate. ATP + 2-Dehydro-3-deoxy-D-gluconate <=> ADP + 2-Dehydro-3-deoxy-6-phospho-D-gluconate (R01541, EC 2.7.1.45). Catalysed by 2-dehydro-3-deoxygluconokinase: BE73_23540.
O-Acetyl-L-serine + Hydrogen sulfide => L-Cysteine. O-Acetyl-L-serine + Hydrogen sulfide <=> L-Cysteine + Acetate (R00897, EC 2.5.1.47). Catalysed by cysteine synthase: BE73_18025.
D-Ribose 5-phosphate <=> 5-Phospho-alpha-D-ribose 1-diphosphate. ATP + D-Ribose 5-phosphate <=> AMP + 5-Phospho-alpha-D-ribose 1-diphosphate (R01049, EC 2.7.6.1). Catalysed by ribose-phosphate pyrophosphokinase: BE73_19385.
Pyruvate => Acetyl-CoA. Pyruvate + CoA + NAD+ <=> Acetyl-CoA + CO2 + NADH + H+ (R00209, EC 1.2.1.104). Catalysed by pyruvate dehydrogenase E1 component: aceE (BE73_21310); dihydrolipoyl dehydrogenase: BE73_04120, BE73_08210; pyruvate dehydrogenase E2 component (dihydrolipoyllysine-residue acetyltransferase): BE73_04110.
Crotonoyl-CoA => Butanoyl-CoA. Butanoyl-CoA + NAD+ <=> Crotonoyl-CoA + NADH + H+ (R01171, EC 1.3.1.44). Catalysed by enoyl-[acyl-carrier protein] reductase / trans-2-enoyl-CoA reductase (NAD+): BE73_23550.
2-Oxoglutarate => Succinyl-CoA. 2-Oxoglutarate + CoA + NAD+ <=> Succinyl-CoA + CO2 + NADH + H+ (R08549, EC 1.2.1.105). Catalysed by 2-oxoglutarate dehydrogenase E1 component: sucA (BE73_08220); dihydrolipoyl dehydrogenase: BE73_04120, BE73_08210; 2-oxoglutarate dehydrogenase E2 component (dihydrolipoamide succinyltransferase): BE73_08215.
alpha-D-Glucose 6-phosphate <=> beta-D-Fructose 6-phosphate (R02740, EC 5.3.1.9). Catalysed by glucose-6-phosphate isomerase: BE73_10325.
L-Serine => Ammonia + Pyruvate. L-Serine <=> Pyruvate + Ammonia (R00220, EC 4.3.1.17, 4.3.1.19). Catalysed by L-serine dehydratase: BE73_06715; threonine dehydratase: BE73_00915, BE73_17610.
D-Gluconic acid => 6-Phospho-D-gluconate. ATP + D-Gluconic acid <=> ADP + 6-Phospho-D-gluconate (R01737, EC 2.7.1.12). Catalysed by gluconokinase: BE73_22635.
Formaldehyde => Formate. S-Formylglutathione + H2O <=> Formate + Glutathione (R00527, EC 3.1.2.12). Catalysed by S-formylglutathione hydrolase: BE73_20400.
Formaldehyde => Formate. Glutathione + Formaldehyde <=> S-(Hydroxymethyl)glutathione (R06982, EC 4.4.1.22). Catalysed by S-(hydroxymethyl)glutathione synthase: BE73_20410.
Formaldehyde => Formate. S-(Hydroxymethyl)glutathione + NAD+ <=> S-Formylglutathione + NADH + H+ (R06983, EC 1.1.1.284). Catalysed by S-(hydroxymethyl)glutathione dehydrogenase / alcohol dehydrogenase: BE73_20415.
D-Glucono-1,5-lactone => D-Gluconic acid. D-Glucono-1,5-lactone + H2O <=> D-Gluconic acid (R01519, EC 3.1.1.17). Catalysed by gluconolactonase: BE73_19700.

[Modules complete in this genome]
Citrate cycle, first carbon oxidation, oxaloacetate => 2-oxoglutarate (M00010)
Citrate cycle, second carbon oxidation, 2-oxoglutarate => oxaloacetate (M00011)
Glycolysis, core module involving three-carbon compounds (M00002)
Pentose phosphate pathway (Pentose phosphate cycle) (M00004)
PRPP biosynthesis, ribose-5P => PRPP (M00005)
Pentose phosphate pathway, oxidative phase, glucose-6P => ribulose-5P (M00006)
Glycolysis (Embden-Meyerhof pathway), glucose => pyruvate (M00001)
Pentose phosphate pathway, non-oxidative phase, fructose-6P => ribose-5P (M00007)
Entner-Doudoroff pathway, glucose-6P => glyceraldehyde-3P + pyruvate (M00008)
Glycine cleavage system (M00621)
CAM (Crassulacean acid metabolism), dark (M00168)
Pyruvate oxidation, pyruvate => acetyl-CoA (M00307)
Methylcitrate cycle (M00982)
